blankName (saracardoso/Metabolic_Models): Nicotinate and nicotinamide metabolism
Organism: Homo sapiens
32 reactions and 48 genes.

1. MAR00712, EC 1.1.1.42
   isocitrate + NADP+ => AKG + CO2 + NADPH  (peroxisome)
   Genes: IDH1 or IDH2
   Evidence: PMID 15173171, 10521434

2. MAR03992, EC 1.6.2.2
   2 ferricytochrome B5 + NADH => 2 ferrocytochrome B5 + H+ + NAD+  (cytosol)
   Genes: CYB5R4 or CYB5R3 or CYB5R1 or CYB5R2 or CYB5R5
   Evidence: PMID 2500149, 6841358, 7294831, 8143727 Closed in the default model.

3. MAR04228, EC 1.13.11.6
   3-hydroxyanthranilate + O2 => 2-amino-3-carboxymuconate semialdehyde + H+  (cytosol)
   Genes: HAAO
   Evidence: PMID 12007609

4. MAR04263, EC 3.6.1.22
   H2O + NAD+ => AMP + 2 H+ + nicotinamide D-ribonucleotide  (cytosol)
   Genes: NUDT12

5. MAR04259, EC 3.5.1.42
   H2O + nicotinamide D-ribonucleotide => H+ + NH3 + nicotinate ribonucleotide  (cytosol)
   Evidence: PMID 7021549 Closed in the default model.

6. MAR04252, EC 3.1.3.5
   H2O + nicotinate ribonucleotide => nicotinate D-ribonucleoside + Pi  (cytosol)
   Genes: ACP3 or NT5C2 or NT5C1A or NT5C3A or NT5C or NT5E or NT5C3B or RBAK or NT5C1B or NT5M or NT5C1B-RDH14
   Evidence: PMID 11690631, 17405878, 6284244, 7999131 Closed in the default model.

7. MAR04253
   ATP + nicotinate D-ribonucleoside => ADP + H+ + nicotinate ribonucleotide  (cytosol)
   Genes: NMRK2 or NMRK1 Closed in the default model.

8. MAR04254, EC 2.4.2.11
   H+ + nicotinate + PRPP <=> nicotinate ribonucleotide + PPi  (cytosol)
   Genes: NAPRT
   Evidence: PMID 17604275

9. MAR04257, EC 2.7.7.1, 2.7.7.18
   ATP + H+ + nicotinate ribonucleotide <=> deamido-NAD + PPi  (cytosol)
   Genes: NMNAT2 or NMNAT3 or NMNAT1

10. MAR04255, EC 3.6.1.22, 3.6.1.9
   deamido-NAD + H2O => AMP + 2 H+ + nicotinate ribonucleotide  (cytosol)
   Genes: NUDT12 or ENPP3 or ENPP1
   Evidence: PMID 11579996, 11946484 Closed in the default model.

11. MAR04260, EC 6.3.5.1
   ATP + deamido-NAD + glutamine + H2O => AMP + glutamate + H+ + NAD+ + PPi  (cytosol)
   Genes: NADSYN1
   Evidence: PMID 11947665, 12547821, 2107886

12. MAR04261, EC 6.3.5.1
   ATP + deamido-NAD + NH3 => AMP + NAD+ + PPi  (cytosol)
   Genes: NADSYN1

13. MAR04662, EC 2.4.2.1
   nicotinate D-ribonucleoside + Pi => H+ + nicotinate + ribose-1-phosphate  (cytosol)
   Genes: PNP
   Evidence: PMID 2301, 37803 Closed in the default model.

14. MAR08791, EC 2.4.2.1
   H+ + nicotinamide + ribose-1-phosphate => nicotinamide ribonucleoside + Pi  (cytosol)
   Genes: PNP Closed in the default model.

15. MAR04265, EC 2.7.1.22
   ATP + nicotinamide ribonucleoside => ADP + H+ + nicotinamide D-ribonucleotide  (cytosol)
   Genes: NMRK2 or NMRK1 Closed in the default model.

16. MAR04262, EC 2.4.2.12
   nicotinamide D-ribonucleotide + PPi <=> H+ + nicotinamide + PRPP  (cytosol)
   Genes: NAMPT
   Evidence: PMID 12555668, 1443581, 14612543, 4344987, 6176238

17. MAR07676, EC 2.1.1.1
   nicotinamide + SAM => 1-methylnicotinamide + SAH  (cytosol)
   Genes: NNMT

18. MAR04251, EC 2.4.2.19
   2 H+ + PRPP + quinolinate => CO2 + nicotinate ribonucleotide + PPi  (cytosol)
   Genes: QPRT
   Evidence: PMID 17868694

19. MAR04264, EC 3.1.3.5
   H2O + nicotinamide D-ribonucleotide => nicotinamide ribonucleoside + Pi  (cytosol)
   Genes: ACP3 or NT5C2 or NT5C1A or NT5C3A or NT5C or NT5E or NT5C3B or NT5C1B or NT5M or NT5C1B-RDH14 Closed in the default model.

20. Nicotinamide-Nucleotide Adenylyltransferase, EC 2.7.4.6
   ATP + H+ + nicotinamide D-ribonucleotide => NAD+ + PPi  (cytosol)
   Genes: NMNAT2 or NMNAT3

21. MAR04267, EC 2.7.7.1
   ATP + H+ + nicotinamide D-ribonucleotide => NAD+ + PPi  (mitochondria)
   Genes: NMNAT2 or NMNAT3 or NMNAT1 Closed in the default model.

22. MAR04269, EC 2.7.1.23
   ATP + NAD+ => ADP + H+ + NADP+  (cytosol)
   Genes: NADK or NADK2
   Evidence: PMID 11594753

23. MAR04270, EC 3.1.3.2
   H2O + NADP+ => NAD+ + Pi  (cytosol)
   Genes: ACP3 or ACP5 or ACP4 or ACP1 or PXYLP1 or ACP6 or ACP7 Closed in the default model.

24. MAR04276, EC 2.7.7.1
   ATP + H+ + nicotinate ribonucleotide <=> deamido-NAD + PPi  (nucleus)
   Genes: NMNAT1

25. MAR04278, EC 6.3.5.1
   ATP + deamido-NAD + NH3 => AMP + NAD+ + PPi  (nucleus)
   Genes: NADSYN1

26. MAR07142, EC 3.2.2.5
   H2O + NAD+ => ADP-ribose + H+ + nicotinamide  (extracellular)
   Genes: CD38 or BST1 Closed in the default model.

27. MAR07143, EC 3.2.2.5
   H2O + NAD+ => ADP-ribose + H+ + nicotinamide  (cytosol)
   Genes: CD38 or BST1 Closed in the default model.

28. MAR07623, EC 2.4.2.31
   [protein]-L-arginine + NAD+ => [protein]-omega-N-(ADP-D-ribosyl)-L-arginine + H+ + nicotinamide  (cytosol)
   Genes: SIRT6 or ART4 or ART1 or ART3 or ART5 Closed in the default model.

29. MAR07625, EC 2.4.2.31
   [protein]-L-arginine + H2O + NAD+ => [protein] + H+ + N(omega)-(ADP-D-ribosyl)-L-arginine + nicotinamide  (cytosol)
   Genes: SIRT6 or ART4 or ART1 or ART3 or ART5 Closed in the default model.

30. MAR07627, EC 3.2.2.5
   H2O + NADP+ => ADP-ribose-2-phosphate + H+ + nicotinamide  (cytosol)
   Genes: CD38 or BST1 Closed in the default model.

31. MAR08788, EC 3.2.2.5
   H2O + NADP+ => ADP-ribose-2-phosphate + H+ + nicotinamide  (extracellular)
   Genes: CD38 or BST1

32. MAR08790, EC 2.7.7.1
   ATP + H+ + nicotinamide D-ribonucleotide => NAD+ + PPi  (nucleus)
   Genes: NMNAT1

Genes: IDH1, IDH2, CYB5R4, CYB5R3, CYB5R1, CYB5R2, CYB5R5, HAAO, QPRT, ACP3, NT5C2, NT5C1A, NT5C3A, NT5C, NT5E, NT5C3B, RBAK, NT5C1B, NT5M, NT5C1B-RDH14, NMRK2, NMRK1, NAPRT, NUDT12, ENPP3, ENPP1, NMNAT2, NMNAT3, NMNAT1, NADSYN1, NAMPT, NADK, NADK2, ACP5, ACP4, ACP1, PXYLP1, ACP6, ACP7, PNP, CD38, BST1, SIRT6, ART4, ART1, ART3, ART5, NNMT